Cardiolipin Biosynthesis CL(a-13:0/i-16:0/i-12:0/i-12:0)[rac] (SMP0567756)

Organism: Bos taurus
Category: Metabolite Pathway / Metabolic
Propagated by homology from SMP0439972

Description
Cardiolipin (CL) is an important component of the inner mitochondrial membrane where it constitutes about 20% of the total lipid composition. It is essential for the optimal function of numerous enzymes that are involved in mitochondrial energy metabolism (Wikipedia). Cardiolipin biosynthesis occurs mainly in the mitochondria, but there also exists an alternative synthesis route for CDP-diacylglycerol that takes place in the endoplasmic reticulum. This second route may supplement this pathway. All membrane-localized enzymes are coloured dark green in the image. First, dihydroxyacetone phosphate (or glycerone phosphate) from glycolysis is used by the cytosolic enzyme glycerol-3-phosphate dehydrogenase [NAD(+)] to synthesize sn-glycerol 3-phosphate. Second, the mitochondrial outer membrane enzyme glycerol-3-phosphate acyltransferase esterifies an acyl-group to the sn-1 position of sn-glycerol 3-phosphate to form 1-acyl-sn-glycerol 3-phosphate (lysophosphatidic acid or LPA). Third, the enzyme 1-acyl-sn-glycerol-3-phosphate acyltransferase converts LPA into phosphatidic acid (PA or 1,2-diacyl-sn-glycerol 3-phosphate) by esterifying an acyl-group to the sn-2 position of the glycerol backbone. PA is then transferred to the inner mitochondrial membrane to continue cardiolipin synthesis. Fourth, magnesium-dependent phosphatidate cytidylyltransferase catalyzes the conversion of PA into CDP-diacylglycerol. Fifth, CDP-diacylglycerol--glycerol-3-phosphate 3-phosphatidyltransferase synthesizes phosphatidylglycerophosphate (PGP). Sixth, phosphatidylglycerophosphatase and protein-tyrosine phosphatase dephosphorylates PGP to form phosphatidylglycerol (PG). Last, cardiolipin synthase catalyzes the synthesis of cardiolipin by transferring a phosphatidyl group from a second CDP-diacylglycerol to PG. It requires a divalent metal cation cofactor.

Reactions among these elements
1. Dihydroxyacetone phosphate + NADH => Glycerol 3-phosphate + NAD; enzyme: Glycerol-3-phosphate dehydrogenase [NAD(+)], cytoplasmic (GPD1)
2. Anteisotridecanoyl-CoA + Glycerol 3-phosphate => Coenzyme A + LysoPA(a-13:0/0:0); enzyme: Glycerol-3-phosphate acyltransferase
3. LysoPA(a-13:0/0:0) + Isohexadecanoyl-CoA => PA(a-13:0/i-16:0) + Coenzyme A; enzyme: 1-Acyl-sn-glycerol-3-phosphate acyltransferase epsilon
4. Cytidine triphosphate + PA(a-13:0/i-16:0) => Pyrophosphate + CDP-DG(a-13:0/i-16:0); enzyme: Phosphatidate cytidylyltransferase 2
5. CDP-DG(a-13:0/i-16:0) + Glycerol 3-phosphate => PGP(a-13:0/i-16:0) + Cytidine monophosphate; enzyme: CDP-diacylglycerol--glycerol-3-phosphate 3-phosphatidyltransferase, mitochondrial

Proteins
Glycerol-3-phosphate dehydrogenase [NAD(+)], cytoplasmic (GPD1, Q5EA88); Glycerol-3-phosphate dehydrogenase [NAD(+)], cytoplasmic (GPD1, Q2HJE6); Phosphatidate cytidylyltransferase 2 (CDS2, A0JNC1); CDP-diacylglycerol--glycerol-3-phosphate 3-phosphatidyltransferase, mitochondrial (PGS1, Q2KJ28); Glycerol-3-phosphate acyltransferase; 1-Acyl-sn-glycerol-3-phosphate acyltransferase epsilon; Phosphatidylglycerophosphatase and protein-tyrosine phosphatase 1; Cardiolipin synthase

Genes in the diagram
GPAM, AGPAT4, PTPMT1, CRLS1

Metabolites
Anteisotridecanoyl-CoA; CDP-DG(a-13:0/i-16:0); CDP-DG(i-12:0/i-12:0); Coenzyme A; Cytidine monophosphate; Cytidine triphosphate; Dihydroxyacetone phosphate; Glycerol 3-phosphate; Hydrogen Ion; Isohexadecanoyl-CoA; LysoPA(a-13:0/0:0); NAD; NADH; PA(a-13:0/i-16:0); PG(16:0/16:0); PGP(a-13:0/i-16:0); Phosphate; Pyrophosphate; Water

References
PMID 16305752, PMID 16276094, PMID 19393038